Cysteine and methionine metabolism - Coxiella endosymbiont of Amblyomma americanum
KEGG pathway cea00270
Organism: Coxiella endosymbiont of Amblyomma americanum (Prokaryotes > Bacteria > other Gammaproteobacteria > Coxiella)
Derived from the reference map by orthology, which does not show that the pathway is active here.
Class: Metabolism > Amino acid metabolism

Cysteine and methionine are sulfur-containing amino acids. Cysteine is synthesized from serine through different pathways in different organism groups. In bacteria and plants, cysteine is converted from serine (via acetylserine) by transfer of hydrogen sulfide. In animals, methionine-derived homocysteine is used as sulfur source and its condensation product with serine (cystathionine) is converted to cysteine. Cysteine is metabolized to pyruvate in multiple routes. Methionine is an essential amino acid, which animals cannot synthesize. In bacteria and plants, methionine is synthesized from aspartate. S-Adenosylmethionine (SAM), synthesized from methionine and ATP, is a methyl group donor in many important transfer reactions including DNA methylation for regulation of gene expression. SAM may also be used to regenerate methionine in the methionine salvage pathway.

Methionine degradation (module M00035, partly present)
(1) L-Methionine => S-Adenosyl-L-methionine. Orthophosphate + Diphosphate + S-Adenosyl-L-methionine <=> ATP + L-Methionine + H2O (R00177, EC 2.5.1.6). Catalysed by S-adenosylmethionine synthetase: Z664_03015.
(2) S-Adenosyl-L-methionine => S-Adenosyl-L-homocysteine. Reaction R04858. No gene is listed for this step.
(3) S-Adenosyl-L-homocysteine => L-Homocysteine. S-Adenosyl-L-homocysteine + H2O <=> Adenosine + L-Homocysteine (R00192, EC 3.13.2.1). Catalysed by adenosylhomocysteinase: Z664_03020.
(4) L-Serine + L-Homocysteine => L-Cystathionine. Reaction R01290. No gene is listed for this step.

Further reactions
* L-Aspartate => 4-Phospho-L-aspartate. ATP + L-Aspartate <=> ADP + 4-Phospho-L-aspartate (R00480, EC 2.7.2.4). Catalysed by aspartate kinase: Z664_02460.
* 4-Phospho-L-aspartate => L-Aspartate 4-semialdehyde. L-Aspartate 4-semialdehyde + Orthophosphate + NADP+ <=> 4-Phospho-L-aspartate + NADPH + H+ (R02291, EC 1.2.1.11). Catalysed by aspartate-semialdehyde dehydrogenase: Z664_02395.
* 3-Sulfino-L-alanine => 3-Sulfinylpyruvate. 3-Sulfino-L-alanine + 2-Oxoglutarate <=> 3-Sulfinylpyruvate + L-Glutamate (R02619, EC 2.6.1.1). Catalysed by aspartate aminotransferase: Z664_03005.
* L-Cysteine <=> Mercaptopyruvate. L-Cysteine + 2-Oxoglutarate <=> Mercaptopyruvate + Glutamate (R00896, EC 2.6.1.1). Catalysed by aspartate aminotransferase: Z664_03005.
* L-Cysteate <=> 3-Sulfopyruvate. L-Cysteate + 2-Oxoglutarate <=> 3-Sulfopyruvate + L-Glutamate (R02433, EC 2.6.1.1). Catalysed by aspartate aminotransferase: Z664_03005.
* O-Phospho-L-serine <=> 3-Phosphonooxypyruvate. O-Phospho-L-serine + 2-Oxoglutarate <=> 3-Phosphonooxypyruvate + L-Glutamate (R04173, EC 2.6.1.52). Catalysed by phosphoserine aminotransferase: serC (Z664_02930).
* (2R)-3-Sulfolactate <=> 3-Sulfopyruvate. (2R)-3-Sulfolactate + NAD+ <=> 3-Sulfopyruvate + NADH + H+ (R07136, EC 1.1.1.37). Catalysed by malate dehydrogenase: Z664_02795.
